A KEGG organism pathway
Organism: Bacillus sp. OxB-1 (Prokaryotes > Bacteria > Bacilli > Bacillus) (part 2 of 2)
The steps and any description are KEGG's general ones. This genome's genes are matched to them by orthology.

Further reactions
  Oxaloacetate <=> Phosphoenolpyruvate. ATP + Oxaloacetate <=> ADP + Phosphoenolpyruvate + CO2 (R00341, EC 4.1.1.49). Catalysed by phosphoenolpyruvate carboxykinase (ATP): OXB_0002.
  Benzyl alcohol <=> Benzaldehyde. Benzyl alcohol + NAD+ <=> Benzaldehyde + NADH + H+ (R01763, EC 1.1.1.90). Catalysed by aryl-alcohol dehydrogenase: OXB_0453.
  Thiosulfate <=> Tetrathionate. 2 Thiosulfate + Decylubiquinone <=> Tetrathionate + Decylubiquinol (R07177, EC 1.8.5.2). Catalysed by thiosulfate dehydrogenase (quinone) large subunit: OXB_2424.
  Acetaldehyde <=> Acetate. Acetaldehyde + NAD+ + H2O <=> Acetate + NADH + H+ (R00710, EC 1.2.1.3). Catalysed by aldehyde dehydrogenase (NAD+): OXB_0397, OXB_0451, OXB_0591, OXB_1200, OXB_1856, OXB_3173, OXB_3335, OXB_3499.
  Acetaldehyde <=> Acetate. Acetaldehyde + NADP+ + H2O <=> Acetate + NADPH + H+ (R00711, EC 1.2.1.-). Catalysed by aldehyde dehydrogenase: OXB_0754, OXB_2388.
  Glycolate <=> Glyoxylate. Glycolate + NADP+ <=> Glyoxylate + NADPH + H+ (R00465, EC 1.1.1.79). Catalysed by glyoxylate/hydroxypyruvate/2-ketogluconate reductase: OXB_2645.
  Glycolate <=> Glyoxylate. Glycolate + Oxygen <=> Glyoxylate + Hydrogen peroxide (R00475, EC 1.1.3.15). Catalysed by glycolate dehydrogenase FAD-linked subunit: OXB_0873; glycolate dehydrogenase iron-sulfur subunit: OXB_0872.
  Glycolate <=> Glyoxylate. Glycolate + Acceptor <=> Glyoxylate + Reduced acceptor (R00476, EC 1.1.99.14). Catalysed by glycolate dehydrogenase FAD-linked subunit: OXB_0873; glycolate dehydrogenase iron-sulfur subunit: OXB_0872.
  Glycolate <=> Glyoxylate. Glycolate + NAD+ <=> Glyoxylate + NADH + H+ (R00717, EC 1.1.1.26). Catalysed by glyoxylate reductase: OXB_1311, OXB_3150.
  Succinate <=> Succinyl-CoA. Succinyl-CoA + Acetate <=> Acetyl-CoA + Succinate (R10343, EC 2.8.3.18). Catalysed by succinyl-CoA:acetate CoA-transferase: OXB_0828.
  Fumarate + Acetoacetate <=> 4-Fumarylacetoacetate. Acetoacetate + Fumarate <=> 4-Fumarylacetoacetate + H2O (R01364, EC 3.7.1.2). Catalysed by fumarylacetoacetase: OXB_0106.
  (S)-Malate <=> Glyoxylate. (S)-Malate + CoA <=> Acetyl-CoA + H2O + Glyoxylate (R00472, EC 2.3.3.9). Catalysed by malate synthase: OXB_0207.
  Pyruvate <=> Phosphoenolpyruvate. ATP + Pyruvate <=> ADP + Phosphoenolpyruvate (R00200, EC 2.7.1.40). Catalysed by pyruvate kinase: OXB_3271.
  Pyruvate <=> Acetyl-CoA. Pyruvate + CoA + NAD+ <=> Acetyl-CoA + CO2 + NADH + H+ (R00209, EC 1.2.1.104). Catalysed by pyruvate dehydrogenase E1 component subunit alpha: OXB_1903; pyruvate dehydrogenase E1 component subunit beta: OXB_1904; dihydrolipoyl dehydrogenase: OXB_1906, OXB_2732; pyruvate dehydrogenase E2 component (dihydrolipoyllysine-residue acetyltransferase): OXB_1905.
  Succinate semialdehyde <=> Succinate. Succinate semialdehyde + NAD+ + H2O <=> Succinate + NADH + H+ (R00713, EC 1.2.1.16). Catalysed by succinate-semialdehyde dehydrogenase / glutarate-semialdehyde dehydrogenase: OXB_3438.
  Succinate semialdehyde <=> Succinate. Succinate semialdehyde + NADP+ + H2O <=> Succinate + NADPH + H+ (R00714, EC 1.2.1.16, 1.2.1.79). Catalysed by succinate-semialdehyde dehydrogenase / glutarate-semialdehyde dehydrogenase: OXB_3438.
  (S)-3-Hydroxybutanoyl-CoA <=> Acetoacetyl-CoA. (S)-3-Hydroxybutanoyl-CoA + NADP+ <=> Acetoacetyl-CoA + NADPH + H+ (R01976, EC 1.1.1.157). Catalysed by 3-hydroxybutyryl-CoA dehydrogenase: OXB_0600, OXB_0836, OXB_1167, OXB_1201, OXB_1401.
  4-Methylcatechol <=> 3-Methyl-cis,cis-hexadienedioate. 4-Methylcatechol + Oxygen <=> 3-Methyl-cis,cis-hexadienedioate (R05299, EC 1.13.11.1). Catalysed by catechol 1,2-dioxygenase: OXB_2685.
  3-Methyl-cis,cis-hexadienedioate <=> 3-Methylmuconolactone (R09229, EC 5.5.1.1). Catalysed by muconate cycloisomerase: OXB_2692.
  Adipyl-CoA <=> 5-Carboxy-2-pentenoyl-CoA. Adipyl-CoA + FAD <=> 5-Carboxy-2-pentenoyl-CoA + FADH2 (R06943, EC 1.3.99.-). Catalysed by acyl-CoA dehydrogenase: OXB_1166.
  L-Glutamate <=> 2-Oxoglutarate. L-Glutamate + NAD+ + H2O <=> 2-Oxoglutarate + Ammonia + NADH + H+ (R00243, EC 1.4.1.2). Catalysed by glutamate dehydrogenase: OXB_0022.
  2-Oxoglutarate <=> Succinyl-CoA. 2-Oxoglutarate + CoA + NAD+ <=> Succinyl-CoA + CO2 + NADH + H+ (R08549, EC 1.2.1.105). Catalysed by 2-oxoglutarate dehydrogenase E1 component: OXB_2541; dihydrolipoyl dehydrogenase: OXB_1906, OXB_2732; 2-oxoglutarate dehydrogenase E2 component (dihydrolipoamide succinyltransferase): OXB_2542.
  4-Aminobutanoate <=> Succinate semialdehyde. 4-Aminobutanoate + 2-Oxoglutarate <=> Succinate semialdehyde + L-Glutamate (R01648, EC 2.6.1.19). Catalysed by 4-aminobutyrate aminotransferase: OXB_3541.
  L-Glutamyl-tRNA(Glu) <=> (S)-4-Amino-5-oxopentanoate. L-Glutamyl-tRNA(Glu) + NADPH + H+ <=> (S)-4-Amino-5-oxopentanoate + tRNA(Glu) + NADP+ (R04109, EC 1.2.1.70). Catalysed by glutamyl-tRNA reductase: OXB_3141.
  (S)-4-Amino-5-oxopentanoate <=> 5-Aminolevulinate. 5-Aminolevulinate <=> (S)-4-Amino-5-oxopentanoate (R02272, EC 5.4.3.8). Catalysed by glutamate-1-semialdehyde 2,1-aminomutase: OXB_0235, OXB_1637, OXB_3136.
  5-Aminolevulinate <=> Porphobilinogen. 2 5-Aminolevulinate <=> Porphobilinogen + 2 H2O (R00036, EC 4.2.1.24). Catalysed by porphobilinogen synthase: OXB_3137.
  Porphobilinogen <=> Hydroxymethylbilane. 4 Porphobilinogen + H2O <=> Hydroxymethylbilane + 4 Ammonia (R00084, EC 2.5.1.61). Catalysed by hydroxymethylbilane synthase: OXB_3139.
  Hydroxymethylbilane <=> Uroporphyrinogen III. Hydroxymethylbilane <=> Uroporphyrinogen III + H2O (R03165, EC 4.2.1.75). Catalysed by uroporphyrinogen-III synthase: OXB_3138.
  Uroporphyrinogen III <=> Precorrin 2. 2 S-Adenosyl-L-methionine + Uroporphyrinogen III <=> 2 S-Adenosyl-L-homocysteine + Precorrin 2 (R03194, EC 2.1.1.107). Catalysed by uroporphyrin-III C-methyltransferase: OXB_1223, OXB_3547.
  Isocitrate <=> Glyoxylate. Isocitrate <=> Succinate + Glyoxylate (R00479, EC 4.1.3.1). Catalysed by isocitrate/methylisocitrate lyase: OXB_1630.
  3-Phospho-D-glycerate <=> 3-Phosphonooxypyruvate. 3-Phospho-D-glycerate + NAD+ <=> 3-Phosphonooxypyruvate + NADH + H+ (R01513, EC 1.1.1.95). Catalysed by D-3-phosphoglycerate dehydrogenase / 2-oxoglutarate reductase: OXB_3478.
  Glycerone phosphate <=> Methylglyoxal. Glycerone phosphate <=> Methylglyoxal + Orthophosphate (R01016, EC 4.2.3.3). Catalysed by methylglyoxal synthase: OXB_0199.
  D-Ribose 5-phosphate <=> 5-Phospho-alpha-D-ribose 1-diphosphate. ATP + D-Ribose 5-phosphate <=> AMP + 5-Phospho-alpha-D-ribose 1-diphosphate (R01049, EC 2.7.6.1). Catalysed by ribose-phosphate pyrophosphokinase: OXB_1026.
  Glutaryl-CoA <=> Glutaconyl-1-CoA. Glutaryl-CoA + Acceptor <=> Glutaconyl-1-CoA + Reduced acceptor (R05579, EC 1.3.99.32). Catalysed by glutaryl-CoA dehydrogenase (non-decarboxylating): OXB_1160, OXB_1320.
  D-Lysine <=> 6-Amino-2-oxohexanoate. D-Lysine + 2-Oxo acid <=> 6-Amino-2-oxohexanoate + D-Amino acid (R02851, EC 2.6.1.21). Catalysed by D-alanine transaminase: OXB_3331.
  L-Serine <=> O-Acetyl-L-serine. L-Serine + Acetyl-CoA <=> O-Acetyl-L-serine + CoA (R00586, EC 2.3.1.30). Catalysed by serine O-acetyltransferase: OXB_0730.
  Hydrogen sulfide + O-Acetyl-L-serine <=> Acetate + L-Cysteine. O-Acetyl-L-serine + Hydrogen sulfide <=> L-Cysteine + Acetate (R00897, EC 2.5.1.47). Catalysed by cysteine synthase: OXB_0543, OXB_1046.
  L-Serine <=> 5,10-Methylenetetrahydromethanopterin. L-Serine + 5,6,7,8-Tetrahydromethanopterin <=> 5,10-Methylenetetrahydromethanopterin + Glycine + H2O (R09099, EC 2.1.2.1). Catalysed by glycine hydroxymethyltransferase: OXB_1432.
  2-Phospho-D-glycerate <=> 3-Phospho-D-glycerate (R01518, EC 5.4.2.12). Catalysed by 2,3-bisphosphoglycerate-independent phosphoglycerate mutase: OXB_0150.
  Homogentisate <=> 4-Maleylacetoacetate. Homogentisate + Oxygen <=> 4-Maleylacetoacetate (R02519, EC 1.13.11.5). Catalysed by homogentisate 1,2-dioxygenase: OXB_0114.
  2,5-Dihydroxybenzoate <=> Maleylpyruvate. 2,5-Dihydroxybenzoate + Oxygen <=> Maleylpyruvate (R02656, EC 1.13.11.4). Catalysed by gentisate 1,2-dioxygenase: OXB_0839.
  3-Fumarylpyruvate <=> Fumarate + Pyruvate. 3-Fumarylpyruvate + H2O <=> Fumarate + Pyruvate (R01085, EC 3.7.1.5). Catalysed by acylpyruvate hydrolase: OXB_0840.
  Formate <=> CO2. Formate + NAD+ <=> H+ + CO2 + NADH (R00519, EC 1.17.1.9). Catalysed by formate dehydrogenase major subunit: OXB_2581.
  4-Hydroxybenzoate <=> 4-Hydroxybenzoyl-CoA. 4-Hydroxybenzoyl-CoA + H2O <=> 4-Hydroxybenzoate + CoA (R01301, EC 3.1.2.23). Catalysed by 4-hydroxybenzoyl-CoA thioesterase: OXB_0833.
  3-Hydroxybenzoate <=> 2,5-Dihydroxybenzoate. 3-Hydroxybenzoate + Oxygen + NADH + H+ <=> 2,5-Dihydroxybenzoate + NAD+ + H2O (R02589, EC 1.14.13.24). Catalysed by 3-hydroxybenzoate 6-monooxygenase: OXB_0838.
  2,3-Dihydroxytoluene <=> 2-Hydroxy-6-keto-2,4-heptadienoate. 2,3-Dihydroxytoluene + Oxygen <=> 2-Hydroxy-6-keto-2,4-heptadienoate (R04089, EC 1.13.11.2). Catalysed by catechol 2,3-dioxygenase: OXB_0861.
  Methylamine <=> Formaldehyde. Methylamine + H2O + 2 Amicyanin <=> Formaldehyde + Ammonia + 2 Reduced amicyanin + 2 H+ (R00606, EC 1.4.9.1). Catalysed by quinohemoprotein amine dehydrogenase: OXB_3506.
  S-(Hydroxymethyl)glutathione <=> S-Formylglutathione. S-(Hydroxymethyl)glutathione + NAD+ <=> S-Formylglutathione + NADH + H+ (R06983, EC 1.1.1.284). Catalysed by S-(hydroxymethyl)glutathione dehydrogenase / alcohol dehydrogenase: OXB_0569.
  D-Gluconic acid <=> 2-Keto-D-gluconic acid. D-Gluconic acid + NADP+ <=> 2-Keto-D-gluconic acid + NADPH + H+ (R01739, EC 1.1.1.215). Catalysed by glyoxylate/hydroxypyruvate/2-ketogluconate reductase: OXB_2645.
  D-Gluconic acid <=> 2-Keto-D-gluconic acid. D-Gluconic acid + FAD <=> 2-Keto-D-gluconic acid + FADH2 (R01741, EC 1.1.99.3). Catalysed by gluconate 2-dehydrogenase alpha chain: OXB_1105; gluconate 2-dehydrogenase gamma chain: OXB_1104.
  L-Aspartate 4-semialdehyde <=> (2S,4S)-4-Hydroxy-2,3,4,5-tetrahydrodipicolinate. L-Aspartate 4-semialdehyde + Pyruvate <=> (2S,4S)-4-Hydroxy-2,3,4,5-tetrahydrodipicolinate + H2O (R10147, EC 4.3.3.7). Catalysed by 4-hydroxy-tetrahydrodipicolinate synthase: OXB_2102, OXB_3437.
  3-Hydroxypimeloyl-CoA <=> 3-Oxopimeloyl-CoA. 3-Hydroxypimeloyl-CoA + NAD+ <=> 3-Oxopimeloyl-CoA + NADH + H+ (R05305, EC 1.1.1.35). Catalysed by 3-hydroxyacyl-CoA dehydrogenase: OXB_0082.
  3-Oxopimeloyl-CoA <=> Glutaryl-CoA. 3-Oxopimeloyl-CoA + CoA <=> Glutaryl-CoA + Acetyl-CoA (R05586, EC 2.3.1.16). Catalysed by acetyl-CoA acyltransferase: OXB_0081, OXB_1248.
  Ammonia <=> L-Glutamine. ATP + L-Glutamate + Ammonia <=> ADP + Orthophosphate + L-Glutamine (R00253, EC 6.3.1.2). Catalysed by glutamine synthetase: OXB_2220.
  (S)-Allantoin <=> (R)(-)-Allantoin (R03925, EC 5.1.99.3). Catalysed by allantoin racemase: OXB_0424.
  Acrylic acid <=> Acrylamide. Acrylic acid + Ammonia <=> Acrylamide + H2O (R05551, EC 3.5.1.4). Catalysed by amidase: OXB_0769, OXB_1516, OXB_1528.
  3'-Phosphoadenylyl sulfate <=> Adenylyl sulfate. 3'-Phosphoadenylyl sulfate + H2O <=> Adenylyl sulfate + Orthophosphate (R00508, EC 3.1.3.7). Catalysed by bifunctional oligoribonuclease and PAP phosphatase NrnA: OXB_3277.
  O-Succinyl-L-homoserine + Hydrogen sulfide <=> L-Homocysteine + Succinate (R01288, EC 2.5.1.48). Catalysed by cystathionine gamma-synthase: OXB_0366.
  Thiosulfate <=> Sulfite. Thiosulfate + Cyanide ion <=> Sulfite + Thiocyanate (R01931, EC 2.8.1.1). Catalysed by thiosulfate/3-mercaptopyruvate sulfurtransferase: OXB_2488.
  Ethanol <=> Acetaldehyde. Ethanol + NAD+ <=> Acetaldehyde + NADH + H+ (R00754, EC 1.1.1.1). Catalysed by S-(hydroxymethyl)glutathione dehydrogenase / alcohol dehydrogenase: OXB_0569; alcohol dehydrogenase, propanol-preferring: OXB_2387.
  D-Fructose 1-phosphate <=> Glycerone phosphate. D-Fructose 1-phosphate <=> Glycerone phosphate + D-Glyceraldehyde (R02568, EC 4.1.2.13). Catalysed by fructose-bisphosphate aldolase, class II: OXB_1414.
  D-Glucose 1-phosphate <=> alpha-D-Glucose 6-phosphate (R00959, EC 5.4.2.2). Catalysed by phosphoglucomutase: OXB_0093.
  Butanal <=> Butanoyl-CoA. Butanal + CoA + NAD+ <=> Butanoyl-CoA + NADH + H+ (R01172, EC 1.2.1.10). Catalysed by acetaldehyde dehydrogenase (acetylating): OXB_1303.
  Butanoyl-CoA <=> Crotonoyl-CoA. Butanoyl-CoA + FAD <=> FADH2 + Crotonoyl-CoA (R01175, EC 1.3.8.1). Catalysed by butyryl-CoA dehydrogenase: OXB_1403.
  L-Homoserine <=> O-Phospho-L-homoserine. ATP + L-Homoserine <=> ADP + O-Phospho-L-homoserine (R01771, EC 2.7.1.39). Catalysed by homoserine kinase: OXB_0992.
  O-Phospho-L-homoserine <=> L-Threonine. O-Phospho-L-homoserine + H2O <=> L-Threonine + Orthophosphate (R01466, EC 4.2.3.1). Catalysed by threonine synthase: OXB_0991.
  L-Threonine <=> Glycine. L-Threonine <=> Glycine + Acetaldehyde (R00751, EC 4.1.2.48). Catalysed by threonine aldolase: OXB_0135.
  L-Homoserine <=> L-Aspartate 4-semialdehyde. L-Homoserine + NAD+ <=> L-Aspartate 4-semialdehyde + NADH + H+ (R01773, EC 1.1.1.3). Catalysed by homoserine dehydrogenase: OXB_0990.
  L-Homoserine <=> L-Aspartate 4-semialdehyde. L-Homoserine + NADP+ <=> L-Aspartate 4-semialdehyde + NADPH + H+ (R01775, EC 1.1.1.3). Catalysed by homoserine dehydrogenase: OXB_0990.
  L-Homoserine <=> O-Succinyl-L-homoserine. Succinyl-CoA + L-Homoserine <=> CoA + O-Succinyl-L-homoserine (R01777, EC 2.3.1.46). Catalysed by homoserine O-succinyltransferase/O-acetyltransferase: OXB_3469.
  4-Hydroxyphenylacetate <=> 3,4-Dihydroxyphenylacetate. 4-Hydroxyphenylacetate + Oxygen + NADH + H+ <=> 3,4-Dihydroxyphenylacetate + NAD+ + H2O (R02698, EC 1.14.14.9). Catalysed by 4-hydroxyphenylacetate 3-monooxygenase: OXB_2499, OXB_2686, OXB_3446, OXB_3454; FAD reductase [NAD(P)H]: OXB_0115.
  meso-2,6-Diaminoheptanedioate <=> L-Lysine. meso-2,6-Diaminoheptanedioate <=> L-Lysine + CO2 (R00451, EC 4.1.1.20). Catalysed by diaminopimelate decarboxylase: OXB_2303.
  4-Hydroxy-3-methoxy-benzaldehyde <=> Vanillate. 4-Hydroxy-3-methoxy-benzaldehyde + NAD+ + H2O <=> Vanillate + NADH + H+ (R05699, EC 1.2.1.67). Catalysed by vanillin dehydrogenase: OXB_0406.
  2-Carboxy-2,5-dihydro-5-oxofuran-2-acetate <=> 2-Oxo-2,3-dihydrofuran-5-acetate. 2-Carboxy-2,5-dihydro-5-oxofuran-2-acetate <=> 2-Oxo-2,3-dihydrofuran-5-acetate + CO2 (R03470, EC 4.1.1.44). Catalysed by 4-carboxymuconolactone decarboxylase: OXB_2197, OXB_3425.
  D-Allose 6-phosphate <=> D-Allulose 6-phosphate (R09030, EC 5.3.1.6). Catalysed by ribose 5-phosphate isomerase B: OXB_1430.
  3-Hydroxy-3-(4-methylpent-3-en-1-yl)glutaryl-CoA <=> 7-Methyl-3-oxo-6-octenoyl-CoA. 3-Hydroxy-3-(4-methylpent-3-en-1-yl)glutaryl-CoA <=> 7-Methyl-3-oxo-6-octenoyl-CoA + Acetate (R08090, EC 4.1.3.4). Catalysed by hydroxymethylglutaryl-CoA lyase: OXB_2145, OXB_2793.
  7-Methyl-3-oxo-6-octenoyl-CoA <=> 5-Methylhex-4-enoyl-CoA + Acetyl-CoA. 7-Methyl-3-oxo-6-octenoyl-CoA + CoA <=> 5-Methylhex-4-enoyl-CoA + Acetyl-CoA (R08091, EC 2.3.1.16). Catalysed by acetyl-CoA acyltransferase: OXB_0081, OXB_1248.
  (2E)-5-Methylhexa-2,4-dienoyl-CoA <=> 3-Hydroxy-5-methylhex-4-enoyl-CoA. (2E)-5-Methylhexa-2,4-dienoyl-CoA + H2O <=> 3-Hydroxy-5-methylhex-4-enoyl-CoA (R08093, EC 4.2.1.17). Catalysed by enoyl-CoA hydratase: OXB_1198.
  5-Methyl-3-oxo-4-hexenoyl-CoA <=> 3-Methylcrotonyl-CoA. 5-Methyl-3-oxo-4-hexenoyl-CoA + CoA <=> 3-Methylcrotonyl-CoA + Acetyl-CoA (R08095, EC 2.3.1.16). Catalysed by acetyl-CoA acyltransferase: OXB_0081, OXB_1248.
  O-Phospho-L-serine <=> 3-Phosphonooxypyruvate. O-Phospho-L-serine + 2-Oxoglutarate <=> 3-Phosphonooxypyruvate + L-Glutamate (R04173, EC 2.6.1.52). Catalysed by phosphoserine aminotransferase: OXB_0370.
  2,3,4,5-Tetrahydrodipicolinate <=> (2S,4S)-4-Hydroxy-2,3,4,5-tetrahydrodipicolinate. 2,3,4,5-Tetrahydrodipicolinate + NAD+ + H2O <=> (2S,4S)-4-Hydroxy-2,3,4,5-tetrahydrodipicolinate + NADH + H+ (R04198, EC 1.17.1.8). Catalysed by 4-hydroxy-tetrahydrodipicolinate reductase: OXB_2360.
  2,3,4,5-Tetrahydrodipicolinate <=> (2S,4S)-4-Hydroxy-2,3,4,5-tetrahydrodipicolinate. 2,3,4,5-Tetrahydrodipicolinate + NADP+ + H2O <=> (2S,4S)-4-Hydroxy-2,3,4,5-tetrahydrodipicolinate + NADPH + H+ (R04199, EC 1.17.1.8). Catalysed by 4-hydroxy-tetrahydrodipicolinate reductase: OXB_2360.
  3-Chloro-cis,cis-muconate <=> Protoanemonin. 3-Chloro-cis,cis-muconate <=> Protoanemonin + Hydrochloric acid + CO2 (R05390, EC 5.5.1.1). Catalysed by muconate cycloisomerase: OXB_2692.
  N-Succinyl-LL-2,6-diaminoheptanedioate <=> N-Succinyl-2-L-amino-6-oxoheptanedioate. N-Succinyl-LL-2,6-diaminoheptanedioate + 2-Oxoglutarate <=> N-Succinyl-2-L-amino-6-oxoheptanedioate + L-Glutamate (R04475, EC 2.6.1.17). Catalysed by acetylornithine/N-succinyldiaminopimelate aminotransferase: OXB_3554.
  3-Sulfocatechol <=> 2-Hydroxymuconate. 3-Sulfocatechol + Oxygen + H2O <=> 2-Hydroxymuconate + Sulfite (R07795, EC 1.13.11.2). Catalysed by catechol 2,3-dioxygenase: OXB_0861.
  Chloroacetaldehyde <=> Chloroacetic acid. Chloroacetaldehyde + NAD+ + H2O <=> Chloroacetic acid + NADH + H+ (R05286, EC 1.2.1.3). Catalysed by aldehyde dehydrogenase (NAD+): OXB_0397, OXB_0451, OXB_0591, OXB_1200, OXB_1856, OXB_3173, OXB_3335, OXB_3499.
  Chloroacetic acid <=> Glycolate. Chloroacetic acid + H2O <=> Glycolate + Hydrochloric acid (R05287, EC 3.8.1.2). Catalysed by 2-haloacid dehalogenase: OXB_2199.
  4-Methylmuconolactone <=> 3-Methyl-cis,cis-hexadienedioate (R05300, EC 5.5.1.1). Catalysed by muconate cycloisomerase: OXB_2692.
  trans-3-Chloro-2-propene-1-ol <=> trans-3-Chloroallyl aldehyde. trans-3-Chloro-2-propene-1-ol + NAD+ <=> trans-3-Chloroallyl aldehyde + NADH + H+ (R05233, EC 1.1.1.1). Catalysed by S-(hydroxymethyl)glutathione dehydrogenase / alcohol dehydrogenase: OXB_0569; alcohol dehydrogenase, propanol-preferring: OXB_2387.
  trans-3-Chloroallyl aldehyde <=> trans-3-Chloroacrylic acid. trans-3-Chloroallyl aldehyde + H2O <=> trans-3-Chloroacrylic acid + 2 H+ (R05237, EC 1.2.1.3). Catalysed by aldehyde dehydrogenase (NAD+): OXB_0397, OXB_0451, OXB_0591, OXB_1200, OXB_1856, OXB_3173, OXB_3335, OXB_3499.
  cis-3-Chloro-2-propene-1-ol <=> cis-3-Chloroallyl aldehyde. cis-3-Chloro-2-propene-1-ol + NAD+ <=> cis-3-Chloroallyl aldehyde + NADH + H+ (R05234, EC 1.1.1.1). Catalysed by S-(hydroxymethyl)glutathione dehydrogenase / alcohol dehydrogenase: OXB_0569; alcohol dehydrogenase, propanol-preferring: OXB_2387.
  cis-3-Chloroallyl aldehyde <=> cis-3-Chloroacrylic acid. cis-3-Chloroallyl aldehyde + H2O <=> cis-3-Chloroacrylic acid + 2 H+ (R05238, EC 1.2.1.3). Catalysed by aldehyde dehydrogenase (NAD+): OXB_0397, OXB_0451, OXB_0591, OXB_1200, OXB_1856, OXB_3173, OXB_3335, OXB_3499.
  3-Vinylcatechol <=> 2-Hydroxy-6-oxoocta-2,4,7-trienoate. 3-Vinylcatechol + Oxygen <=> 2-Hydroxy-6-oxoocta-2,4,7-trienoate (R05404, EC 1.13.11.2). Catalysed by catechol 2,3-dioxygenase: OXB_0861.
  Benzoylacetyl-CoA <=> Benzoyl-CoA. Benzoylacetyl-CoA + CoA <=> Benzoyl-CoA + Acetyl-CoA (R05506, EC 2.3.1.16). Catalysed by acetyl-CoA acyltransferase: OXB_0081, OXB_1248.
  3-(3-Hydroxyphenyl)propanoic acid <=> 3-(2,3-Dihydroxyphenyl)propanoate. 3-(3-Hydroxyphenyl)propanoic acid + Oxygen + NADH + H+ <=> 3-(2,3-Dihydroxyphenyl)propanoate + H2O + NAD+ (R06786, EC 1.14.13.127). Catalysed by 3-(3-hydroxy-phenyl)propionate hydroxylase: OXB_0850.
  4-Chlorocatechol <=> 3-Chloro-cis,cis-muconate. 4-Chlorocatechol + Oxygen <=> 3-Chloro-cis,cis-muconate (R04258, EC 1.13.11.1). Catalysed by catechol 1,2-dioxygenase: OXB_2685.
  4-Chlorocatechol <=> 5-Chloro-2-hydroxymuconic semialdehyde. 4-Chlorocatechol + Oxygen <=> 5-Chloro-2-hydroxymuconic semialdehyde (R05406, EC 1.13.11.2). Catalysed by catechol 2,3-dioxygenase: OXB_0861.
  Lactoyl-CoA <=> (S)-Lactate. Lactoyl-CoA + Acetate <=> (S)-Lactate + Acetyl-CoA (R05508, EC 2.8.3.1). Catalysed by propionate CoA-transferase: OXB_3154.
  Ferulate <=> Feruloyl-CoA. Ferulate + CoA + ATP <=> Feruloyl-CoA + Products of ATP breakdown (R05744, EC 6.2.1.34). Catalysed by trans-feruloyl-CoA synthase: OXB_2601, OXB_2613.
  1-Hydroxymethylnaphthalene <=> 1-Naphthaldehyde. 1-Hydroxymethylnaphthalene + NAD+ <=> 1-Naphthaldehyde + NADH + H+ (R06917, EC 1.1.1.1). Catalysed by S-(hydroxymethyl)glutathione dehydrogenase / alcohol dehydrogenase: OXB_0569; alcohol dehydrogenase, propanol-preferring: OXB_2387.
  (2-Naphthyl)methanol <=> 2-Naphthaldehyde. (2-Naphthyl)methanol + NAD+ <=> 2-Naphthaldehyde + NADH + H+ (R06927, EC 1.1.1.1). Catalysed by S-(hydroxymethyl)glutathione dehydrogenase / alcohol dehydrogenase: OXB_0569; alcohol dehydrogenase, propanol-preferring: OXB_2387.
  (Z)-Phenylacetaldehyde oxime <=> Phenylacetonitrile. (Z)-Phenylacetaldehyde oxime <=> Phenylacetonitrile + H2O (R07638, EC 4.8.1.4). Catalysed by phenylacetaldoxime dehydratase: OXB_1097.
  2-Phenylacetamide <=> Phenylacetic acid. 2-Phenylacetamide + H2O <=> Phenylacetic acid + Ammonia (R02540, EC 3.5.1.4). Catalysed by amidase: OXB_0769, OXB_1516, OXB_1528.
  3-Hydroxy-5-oxohexanoate <=> 3-Hydroxy-5-oxohexanoyl-CoA. 3-Hydroxy-5-oxohexanoate + Acetyl-CoA <=> 3-Hydroxy-5-oxohexanoyl-CoA + Acetate (R07832, EC 2.8.3.8). Catalysed by acetate CoA-transferase: OXB_2770.
  Benzamide <=> Benzoate. Benzamide + H2O <=> Benzoate + Ammonia (R05590, EC 3.5.1.4). Catalysed by amidase: OXB_0769, OXB_1516, OXB_1528.
  3-Fluorocatechol <=> 2-Fluoro-cis,cis-muconate. 3-Fluorocatechol + Oxygen <=> 2-Fluoro-cis,cis-muconate (R08114, EC 1.13.11.1). Catalysed by catechol 1,2-dioxygenase: OXB_2685.
  4-Fluorocatechol <=> 3-Fluoro-cis,cis-muconate. 4-Fluorocatechol + Oxygen <=> 3-Fluoro-cis,cis-muconate (R08115, EC 1.13.11.1). Catalysed by catechol 1,2-dioxygenase: OXB_2685.
  3-Fluoro-cis,cis-muconate <=> 4-Fluoromuconolactone (R08116, EC 5.5.1.1). Catalysed by muconate cycloisomerase: OXB_2692.
  Tetrachlorocatechol <=> Tetrachloro-cis,cis-muconate. Tetrachlorocatechol + Oxygen <=> Tetrachloro-cis,cis-muconate (R09134, EC 1.13.11.1). Catalysed by catechol 1,2-dioxygenase: OXB_2685.
  Methanesulfonic acid <=> Sulfite. Methanesulfonic acid + Reduced FMN + Oxygen <=> FMN + Sulfite + H2O + Formaldehyde (R10206, EC 1.14.14.34, 1.14.14.5). Catalysed by FMN reductase: OXB_1359.
  3,24-Dioxocholest-4-en-26-oyl-CoA <=> 3-Oxochol-4-en-24-oyl-CoA. 3,24-Dioxocholest-4-en-26-oyl-CoA + CoA <=> 3-Oxochol-4-en-24-oyl-CoA + Propanoyl-CoA (R13467, EC 2.3.1.16). Catalysed by acetyl-CoA acyltransferase: OXB_0081, OXB_1248.
  3,22-Dioxochol-4-en-24-oyl-CoA <=> 3-Oxopregnene-20-carboxyl-CoA. 3,22-Dioxochol-4-en-24-oyl-CoA + CoA <=> 3-Oxopregnene-20-carboxyl-CoA + Acetyl-CoA (R13471, EC 2.3.1.16). Catalysed by acetyl-CoA acyltransferase: OXB_0081, OXB_1248.
  3-[(3aS,4S,5R,7aS)-5-Hydroxy-7a-methyl-1-oxooctahydro-1H-inden-4-yl]-3-oxopropanoyl-CoA <=> (3aS,4S,5R,7aS)-5-Hydroxy-7a-methyl-1-oxooctahydro-1H-indene-4-carboxyl-CoA + Acetyl-CoA. 3-[(3aS,4S,5R,7aS)-5-Hydroxy-7a-methyl-1-oxooctahydro-1H-inden-4-yl]-3-oxopropanoyl-CoA + CoA <=> (3aS,4S,5R,7aS)-5-Hydroxy-7a-methyl-1-oxooctahydro-1H-indene-4-carboxyl-CoA + Acetyl-CoA (R13479, EC 2.3.1.16). Catalysed by acetyl-CoA acyltransferase: OXB_0081, OXB_1248.
  9-Carboxy-6-methyl-3,7-dioxononanoyl-CoA <=> 7-Carboxy-4-methyl-5-oxoheptanoyl-CoA. 9-Carboxy-6-methyl-3,7-dioxononanoyl-CoA + CoA <=> 7-Carboxy-4-methyl-5-oxoheptanoyl-CoA + Acetyl-CoA (R13483, EC 2.3.1.16). Catalysed by acetyl-CoA acyltransferase: OXB_0081, OXB_1248.

Other genes on the map
  OXB_2255: alpha-methylacyl-coa racemase [K01796; EC 5.1.99.4]

This pathway is Microbial metabolism in diverse environments - Bacillus sp. OxB-1.
KEGG pathway baco01120

Modules complete in this genome
  Ectoine biosynthesis, aspartate => ectoine (M00033)
  Pentose phosphate pathway, non-oxidative phase, fructose-6P => ribose-5P (M00007)
  Assimilatory sulfate reduction, sulfate => H2S (M00176)
  Phosphate acetyltransferase-acetate kinase pathway, acetyl-CoA => acetate (M00579)
